KBase model GCF_000016085.1: D-Glutamine and D-glutamate metabolism
Organism: Chlorobium phaeovibrioides DSM 265
3 reactions and 3 genes.
The model file names no subsystems; reactions are grouped by the subsystem or pathway that their identifiers have in BiGG, VMH, KEGG or MetaCyc, so a group may be only a fragment of its pathway.

1. UDP-N-acetylmuramate:L-alanine ligase (ADP-forming) (rxn02286_c0), EC 6.3.2.8
   ATP + L-Alanine + UDP-MurNAc → ADP + Phosphate + H+ + UDP-N-acetylmuramoyl-L-alanine  (cytosol)
   Genes: CVIB_RS09040

2. UDP-N-acetylmuramoyl-L-alanine:D-glutamate ligase(ADP-forming) (rxn02008_c0), EC 6.3.2.9
   ATP + D-Glutamate + UDP-N-acetylmuramoyl-L-alanine → ADP + Phosphate + H+ + UDP-N-acetylmuramoyl-L-alanyl-D-glutamate  (cytosol)
   Genes: CVIB_RS09055

3. glutamate racemase (rxn00193_c0), EC 5.1.1.3
   L-Glutamate ⇌ D-Glutamate  (cytosol)
   Genes: CVIB_RS07825